YL45 (AGStecher/OMM12-Resource): ubiquinol-8 biosynthesis (eukaryotic)
Organism: Turicimonas muris
4 reactions and 1 gene.

1. rxn03391, EC 2.1.1.201
   S-Adenosyl-L-methionine + 2-Hexaprenyl-6-methoxy-1,4-benzoquinone -> H+ + S-Adenosyl-homocysteine + 2-Hexaprenyl-3-methyl-6-methoxy-1,4-benzoquinone  (cytosol)
   Genes: QQQ98015_1

2. rxn03397_c0, EC 2.1.1.201
   S-Adenosyl-L-methionine + 2-Octaprenyl-6-methoxy-1,4-benzoquinone -> H+ + S-Adenosyl-homocysteine + 2-Octaprenyl-3-methyl-6-methoxy-1,4-benzoquinone  (cytosol)
   Genes: QQQ98015_1

3. 2-Octaprenyl-6-methoxy-benzoquinol methylase, EC 2.1.1.201
   S-Adenosyl-L-methionine + 2-Octaprenyl-6-methoxy-1,4-benzoquinol -> H+ + S-Adenosyl-homocysteine + 2-Octaprenyl3-methyl-6-methoxy- 1,4-benzoquinol  (cytosol)
   Genes: QQQ98015_1

4. R08774, EC 2.1.1.201
   S-Adenosyl-L-methionine + 2-Polyprenyl-6-methoxy-1,4-benzoquinone -> H+ + S-Adenosyl-homocysteine + 2-Polyprenyl-3-methyl-6-methoxy-1,4-benzoquinone  (cytosol)
   Genes: QQQ98015_1